Glycine, serine and threonine metabolism in an organism or community that the file does not name
Subsystem of workspaceFinalTests12thSep (franciscozorrilla/Chalmers-iGEM2018), a genome-scale metabolic model of an organism or community that the file does not name. It holds 52 reactions and 56 genes.

1. HMR_0457, EC 2.7.1.31
   ATP + glycerate => 3-phospho-D-glycerate + ADP  (system)
   Genes: GLYCTK

2. HMR_3839, EC 1.1.1.95
   3-phospho-D-glycerate + NAD+ <=> 3-phosphonooxypyruvate + H+ + NADH  (system)
   Genes: PHGDH or UBAC2

3. HMR_3841, EC 2.6.1.52
   3-phosphonooxypyruvate + glutamate <=> 3-phosphoserine + AKG  (system)
   Genes: PSAT1

4. HMR_3843, EC 3.1.3.3
   3-phosphoserine + H2O => Pi + serine  (system)
   Genes: VPS29 or PSPH or ENSG00000226278

5. HMR_3845, EC 2.1.2.1
   serine + THF <=> 5,10-methylene-THF + glycine + H2O  (system)
   Genes: SHMT1 or SHMT2

6. HMR_3750, EC 2.3.1.13
   CoA + isobutyrylglycine <=> glycine + isobutyryl-CoA  (system)
   Genes: GLYAT or GLYATL2 or GLYATL1

7. HMR_3771, EC 2.3.1.13
   CoA + isovalerylglycine <=> glycine + isovaleryl-CoA  (system)
   Genes: GLYAT or GLYATL2 or GLYATL1

8. HMR_3772, EC 2.3.1.13
   3-methylcrotonoylglycine + CoA <=> 3-methylcrotonyl-CoA + glycine  (system)
   Genes: GLYAT or GLYATL2 or GLYATL1

9. HMR_3770, EC 1.3.8.5
   3-methylcrotonyl-CoA + FADH2 <=> FAD + isovaleryl-CoA  (system)
   Genes: ACADSB

10. HMR_3782, EC 2.3.1.13
   2-methylbutyryl-CoA + glycine <=> 2-methylbutyrylglycine + CoA  (system)
   Genes: GLYAT or GLYATL2 or GLYATL1

11. HMR_3847, EC 2.3.1.29
   CoA + L-2-amino-3-oxobutanoic acid <=> acetyl-CoA + glycine  (system)
   Genes: GCAT

12. HMR_3794, EC 2.3.1.1
   CoA + N-acetyl-L-alanine <=> acetyl-CoA + alanine  (system)
   Genes: NAGS

13. HMR_4199, EC 3.5.1.14
   H2O + N-acetyl-L-alanine <=> acetate + alanine  (system)
   Genes: ABHD14A-ACY1 or ACY1

14. HMR_4788, EC 2.6.1.44
   alanine + glyoxalate => glycine + pyruvate  (system)
   Genes: AGXT2 or AGXT or AGXT

15. HMR_3901, EC 2.1.1.20
   glycine + SAM => SAH + sarcosine  (system)
   Genes: GNMT

16. HMR_3849, EC 1.5.3.1, 1.5.99.1
   H2O + O2 + sarcosine => formaldehyde + glycine + H2O2  (system)
   Genes: SARDH or PIPOX

17. N, N-Dimethylglycine:Electron-Transfer Flavoprotein Oxidoreductase (Demethylating) (HMR_4700), EC 1.5.8.4
   formaldehyde + H+ + NADPH + sarcosine <=> dimethylglycine + H2O + NADP+  (system)
   Genes: PDPR or DMGDH

18. HMR_8439, EC 1.5.8.4
   dimethylglycine + FAD + H2O => FADH2 + formaldehyde + sarcosine  (system)
   Genes: DMGDH

19. HMR_3939, EC 2.3.1.37
   2-amino-3-oxoadipate + CoA <=> glycine + succinyl-CoA  (system)
   Genes: ALAS1 or ALAS2 or CPNE7

20. HMR_4582, EC 2.1.4.1
   arginine + glycine <=> guanidinoacetate + ornithine  (system)
   Genes: GATM

21. HMR_4742, EC 2.3.1.37
   glycine + succinyl-CoA => 5-aminolevulinate + CO2 + CoA  (system)
   Genes: ALAS1 or ALAS2 or CPNE7

22. HMR_4789, EC 1.4.3.3
   glycine + H2O + O2 => glyoxalate + H2O2 + NH3  (system)
   Genes: DAO

23. HMR_7702, EC 1.1.1.79, 1.1.1.81
   glyoxalate + H+ + NADPH <=> glycolate + NADP+  (system)
   Genes: GRHPR

24. HMR_7703, EC 1.1.3.15
   glycolate + O2 => glyoxalate + H2O2  (system)
   Genes: HAO1 or HAO2

25. HMR_8433, EC 1.8.1.4, 2.1.2.10
   glycine + lipoamide => CO2 + S-aminomethyldihydrolipoamide  (system)
   Genes: DLD or GCSH or AMT or GLDC

26. HMR_8434, EC 1.8.1.4, 2.1.2.10
   S-aminomethyldihydrolipoamide + THF => 5,10-methylene-THF + dihydrolipoamide + NH3  (system)
   Genes: DLD or GCSH or AMT or GLDC

27. HMR_6409, EC 1.8.1.4, 2.1.2.10
   H+ + lipoamide + NADH <=> dihydrolipoamide + NAD+  (system)
   Genes: DLD or GCSH or AMT or GLDC

28. HMR_8435, EC 1.4.4.2
   glycine + lipoylprotein => CO2 + S-aminomethyldihydrolipoylprotein  (system)
   Genes: DLD or GCSH or AMT or GLDC

29. HMR_8436, EC 1.8.1.4, 2.1.2.10
   S-aminomethyldihydrolipoylprotein + THF => 5,10-methylene-THF + dihydrolipoylprotein + NH3  (system)
   Genes: DLD or GCSH or AMT or GLDC

30. HMR_8437, EC 1.8.1.4, 2.1.2.10
   H+ + lipoylprotein + NADH <=> dihydrolipoylprotein + NAD+  (system)
   Genes: DLD or GCSH or AMT or GLDC

31. HMR_4198, EC 2.6.1.51
   pyruvate + serine => alanine + hydroxypyruvate  (system)
   Genes: AGXT

32. HMR_4937, EC 2.3.2.2
   alanine + GSH <=> cys-gly + gamma-L-glutamyl-L-alanine  (system)
   Genes: GGT5 or GGT1 or GGTLC2 or GGT7 or GGT2 or GGT6 or ENSG00000183038

33. HMR_4466, EC 5.3.1.22
   hydroxypyruvate => 2-hydroxy-3-oxopropanoate  (system)
   Genes: HYI

34. HMR_3752, EC 1.3.8.5
   FADH2 + methacrylyl-CoA <=> FAD + isobutyryl-CoA  (system)
   Genes: ACADSB

35. HMR_3883, EC 4.3.1.17, 4.3.1.19
   serine => NH3 + pyruvate  (system)
   Genes: SDS or SDSL or SRR

36. HMR_4200, EC 4.3.1.17, 4.3.1.19
   serine => dehydroalanine + H2O  (system)
   Genes: SDS or SDSL or SRR

37. HMR_3974, EC 4.3.1.17, 4.3.1.19
   dehydroalanine + H2O => NH3 + pyruvate  (system)
   Genes: SDS or SDSL or SRR

38. HMR_3784, EC 1.3.8.5
   2-methylbutyryl-CoA + FAD <=> FADH2 + tiglyl-CoA  (system)
   Genes: ACADSB

39. HMR_3860
   L-2-amino-3-oxobutanoic acid => aminoacetone + CO2  (system)

40. HMR_3852, EC 1.4.3.21
   aminoacetone + H2O + O2 => H2O2 + methylglyoxal + NH3  (system)
   Genes: AOC3

41. HMR_3856, EC 1.1.1.79, 1.1.1.81
   H+ + methylglyoxal + NADH => D-lactaldehyde + NAD+  (system)
   Genes: GRHPR

42. HMR_4696, EC 1.1.99.1
   choline + NAD+ => betaine_aldehyde + H+ + NADH  (system)
   Genes: CHDH

43. HMR_4697, EC 1.2.1.8
   betaine_aldehyde + H2O + NAD+ => betaine + 2 H+ + NADH  (system)
   Genes: ALDH7A1 or LOC642502

44. HMR_4699, EC 2.1.1.5
   betaine + homocysteine => dimethylglycine + methionine  (system)
   Genes: BHMT2 or BHMT

45. HMR_4698, EC 1.2.1.8
   betaine_aldehyde + H2O + NADP+ => betaine + 2 H+ + NADPH  (system)
   Genes: ALDH7A1 or LOC642502

46. HMR_8441, EC 1.1.99.1
   choline + FAD => betaine_aldehyde + FADH2  (system)
   Genes: CHDH

47. HMR_9718, EC 2.7.1.39
   ATP + homoserine => ADP + O-phospho-L-homoserine  (system)

48. HMR_9486, EC 4.2.3.1
   H2O + O-phospho-L-homoserine => Pi + threonine  (system)
   Genes: THNSL1

49. HMR_4284
   threonine => acetaldehyde + glycine  (system)

50. HMR_4348, EC 4.3.1.19
   threonine => 2-oxobutyrate + NH3  (system)
   Genes: SDS or SDSL

51. HMR_5392, EC 6.3.2.17
   5 ATP + 5 glutamate + THF => 5 ADP + 5 Pi + THF-hexaglutamate  (system)
   Genes: FPGS

52. HMR_5393, EC 3.4.19.9
   5 H2O + THF-hexaglutamate => 5 glutamate + THF  (system)
   Genes: GGH